# Cardiolipin Biosynthesis CL(i-14:0/i-14:0/i-24:0/i-18:0) (SMP0062609, PW063561)

Organism: Homo sapiens
Category: Disease

## Description
Cardiolipin (CL) is an important component of the inner mitochondrial membrane where it constitutes about 20% of the total lipid composition. It is essential for the optimal function of numerous enzymes that are involved in mitochondrial energy metabolism. (Wikipedia) Cardiolipin biosynthesis occurs mainly in the mitochondria, but there also exists an alternative synthesis route for CDP-diacylglycerol that takes place in the endoplasmic reticulum. This second route may supplement this pathway. All membrane-localized enzymes are coloured dark green in the image. First, dihydroxyacetone phosphate (or glycerone phosphate) from glycolysis is used by the cytosolic enzyme glycerol-3-phosphate dehydrogenase [NAD(+)] to synthesize sn-glycerol 3-phosphate. Second, the mitochondrial outer membrane enzyme glycerol-3-phosphate acyltransferase esterifies an acyl-group to the sn-1 position of sn-glycerol 3-phosphate to form 1-acyl-sn-glycerol 3-phosphate (lysophosphatidic acid or LPA). Third, the enzyme 1-acyl-sn-glycerol-3-phosphate acyltransferase converts LPA into phosphatidic acid (PA or 1,2-diacyl-sn-glycerol 3-phosphate) by esterifying an acyl-group to the sn-2 position of the glycerol backbone. PA is then transferred to the inner mitochondrial membrane to continue cardiolipin synthesis. Fourth, magnesium-dependent phosphatidate cytidylyltransferase catalyzes the conversion of PA into CDP-diacylglycerol. Fifth, CDP-diacylglycerol--glycerol-3-phosphate 3-phosphatidyltransferase synthesizes phosphatidylglycerophosphate (PGP). Sixth, phosphatidylglycerophosphatase and protein-tyrosine phosphatase dephosphorylates PGP to form phosphatidylglycerol (PG). Last, cardiolipin synthase catalyzes the synthesis of cardiolipin by transferring a phosphatidyl group from a second CDP-diacylglycerol to PG. It requires a divalent metal cation cofactor. Newly synthesized cardiolipins undergo remodeling, a process carried out by the enzyme tafazzin. A mutated tafazzin gene disrupts this post-synthetic remodeling and causes Barth syndrome (BTHS), an X-linked human disease (PMID: 16973164). BTHS patients seem to lack acyl specificity and consequently, many potential cardiolipin species can exist (PMID: 16226238).

## Reactions
1. NADH + Dihydroxyacetone phosphate + Hydrogen Ion => NAD + Glycerol 3-phosphate; enzyme: Glycerol-3-phosphate dehydrogenase [NAD(+)], cytoplasmic (GPD1)
2. Isotetradecanoyl-CoA + Glycerol 3-phosphate => Coenzyme A + LPA(i-14:0/0:0); enzyme: Glycerol-3-phosphate acyltransferase 1, mitochondrial (GPAM)
3. LPA(i-14:0/0:0) + Isotetradecanoyl-CoA => Coenzyme A + PA(i-14:0/i-14:0); enzyme: 1-acyl-sn-glycerol-3-phosphate acyltransferase epsilon (AGPAT5)
4. PA(i-14:0/i-14:0) + Cytidine triphosphate => CDP-DG(i-14:0/i-14:0) + Pyrophosphate; enzyme: Phosphatidate cytidylyltransferase 2 (CDS2); EC 2.7.7.41
5. CDP-DG(i-14:0/i-14:0) + Glycerol 3-phosphate => Cytidine monophosphate + PGP(i-14:0/i-14:0); enzyme: CDP-diacylglycerol--glycerol-3-phosphate 3-phosphatidyltransferase, mitochondrial (PGS1); EC 2.7.8.5
6. PGP(i-14:0/i-14:0) + Water => PG(i-14:0/i-14:0) + Phosphate; enzyme: Phosphatidylglycerophosphatase and protein-tyrosine phosphatase 1 (PTPMT1)
7. CDP-DG(i-24:0/i-18:0) + PG(i-14:0/i-14:0) => Cytidine monophosphate + CL(i-14:0/i-14:0/i-24:0/i-18:0); enzyme: Cardiolipin synthase (CRLS1)

## Linked pathways
Glycolysis via Dihydroxyacetone phosphate

## Proteins
Phosphatidate cytidylyltransferase 2 (CDS2, O95674); Cardiolipin synthase (CRLS1, Q9UJA2); CDP-diacylglycerol--glycerol-3-phosphate 3-phosphatidyltransferase, mitochondrial (PGS1, Q32NB8); Glycerol-3-phosphate acyltransferase 1, mitochondrial (GPAM, Q9HCL2); Glycerol-3-phosphate dehydrogenase [NAD(+)], cytoplasmic (GPD1, P21695); Phosphatidylglycerophosphatase and protein-tyrosine phosphatase 1 (PTPMT1, Q8WUK0); 1-acyl-sn-glycerol-3-phosphate acyltransferase epsilon (AGPAT5, Q9NUQ2)

## Metabolites
CDP-DG(i-14:0/i-14:0); CDP-DG(i-24:0/i-18:0); CL(i-14:0/i-14:0/i-24:0/i-18:0); Coenzyme A; Cytidine monophosphate; Cytidine triphosphate; Dihydroxyacetone phosphate; Glycerol 3-phosphate; Hydrogen Ion; Isotetradecanoyl-CoA; LPA(i-14:0/0:0); NAD; NADH; PA(i-14:0/i-14:0); PG(i-14:0/i-14:0); PGP(i-14:0/i-14:0); Phosphate; Pyrophosphate; Water

## References
PMID 16678169, PMID 21173190, PMID 22409430, PMID 18238778, PMID 16460752, PMID 24549054, PMID 7772607, PMID 14702039, PMID 17974005